One subsystem of Lactobacillus ruminis strain PEL66 (Tjmoutinho/Lactobacillus), a genome-scale metabolic model of Ligilactobacillus ruminis: 3 reactions and 5 genes.
The model file names no subsystems; reactions are grouped by the subsystem or pathway that their identifiers have in BiGG, VMH, KEGG or MetaCyc, so a group may be only a fragment of its pathway.

reaction | equation | compartment | EC | gene rule | PMID
ATP:D-fructose-6-phosphate 1-phosphotransferase | ATP + D-fructose-6-phosphate <-> ADP + H+ + D-fructose-1,6-bisphosphate | cytosol | 2.7.1.11 | 1623_._16_._peg_._1001 or (1623_._16_._peg_._1396 or 1623_._16_._peg_._2108) | -
D-Fructose-1,6-bisphosphate 1-phosphohydrolase | H2O + D-fructose-1,6-bisphosphate -> Phosphate + D-fructose-6-phosphate | cytosol | 3.1.3.11 | 1623_._16_._peg_._191 | -
D-fructose-1,6-bisphosphate D-glyceraldehyde-3-phosphate-lyase (glycerone-phosphate-forming) | D-fructose-1,6-bisphosphate <-> Glycerone-phosphate + Glyceraldehyde3-phosphate | cytosol | 4.1.2.13 | 1623_._16_._peg_._1027 | -

Genes: 1623_._16_._peg_._1001, 1623_._16_._peg_._1396, 1623_._16_._peg_._2108, 1623_._16_._peg_._191, 1623_._16_._peg_._1027

Subsystem: Methane metabolism